AGORA2 Leuconostoc mesenteroides subsp mesenteroides J18: Biotin metabolism
Organism: Leuconostoc mesenteroides subsp mesenteroides J18
4 reactions and 8 genes.
Reactions are grouped by the subsystem they have in other AGORA2 strains.

- L-alanine + H+ + Pimeloyl-CoA <=> 8-Amino-7-oxononanoate + CO2 + CoA in the cytoplasm. 8-amino-7-oxononanoate synthase (EC 2.3.1.47), no gene assigned. MetaNetX MNXR733.
- 8-Amino-7-oxononanoate + S-Adenosyl-L-methionine <=> S-Adenosyl-4-methylthio-2-oxobutanoate + 7,8-Diaminononanoate in the cytoplasm. adenosylmethionine-8-amino-7-oxononanoate transaminase (EC 2.6.1.62), encoded by 1107880.3.249.peg or 1107880.3.250.peg. MetaNetX MNXR700.
- ATP + CO2 + 7,8-Diaminononanoate => ADP + Dethiobiotin + 3 H+ + phosphate in the cytoplasm. dethiobiotin synthase (EC 6.3.3.3), encoded by 1107880.3.251.peg. MetaNetX MNXR1455.
- Holocarboxylase (biotin covalent bound to Lys residue of apoC) + ATP + Bicarbonate => ADP + Carboxybiotin-carboxyl-carrier protein + H+ + phosphate in the cytoplasm. biotin-carboxyl-carrier-protein:carbon-dioxide ligase (ADP-forming), encoded by (MI1_RS01500 and (MI1_RS02495 or MI1_RS01420) and MI1_RS01490 and unknown gene) or WP_011679510.1.

Genes: 1107880.3.249.peg, 1107880.3.250.peg, MI1_RS01500, MI1_RS02495, MI1_RS01420, MI1_RS01490, WP_011679510.1, 1107880.3.251.peg